One subsystem of B_wexlerae (DriesClose/Validation-PaRMMoSaHN), a genome-scale metabolic model of an organism or community that the file does not name: 30 reactions and 2 genes.

1. NAD+ phosphohydrolase, EC 3.6.1.23, 3.6.1.9, 3.6.1.19
   H2O + NAD => 2 H+ + AMP + Nicotinamide ribonucleotide  (cytosol)
   Genes: KMAKEL_02120

2. Nicotinamide ribonucleotide phosphohydrolase, EC 3.1.3.5
   H2O + Nicotinamide ribonucleotide => Phosphate + N-Ribosylnicotinamide  (cytosol)
   Genes: KMAKEL_13225

3. FAD nucleotidohydrolase, EC 3.6.1.23, 3.6.1.9, 3.6.1.19
   H2O + FAD => 2 H+ + AMP + FMN  (cytosol)
   Genes: KMAKEL_02120

4. Adenosine 5'-monophosphate phosphohydrolase, EC 3.1.3.5
   H2O + AMP => Phosphate + Adenosine  (cytosol)
   Genes: KMAKEL_13225

5. UDP-glucose glucophosphohydrolase, EC 3.6.1.23, 3.6.1.9, 3.6.1.19
   H2O + UDP-glucose => 2 H+ + UMP + Glucose-1-phosphate  (cytosol)
   Genes: KMAKEL_02120

6. Uridine 5'-monophosphate phosphohydrolase, EC 3.1.3.5
   H2O + UMP => Phosphate + Uridine  (cytosol)
   Genes: KMAKEL_13225

7. GTP diphosphohydrolase (diphosphate-forming), EC 3.6.1.23, 3.6.1.9, 3.6.1.19
   H2O + GTP => PPi + 2 H+ + GMP  (cytosol)
   Genes: KMAKEL_02120

8. Guanosine 5'-monophosphate phosphohydrolase, EC 3.1.3.5
   H2O + GMP => Phosphate + Guanosine  (cytosol)
   Genes: KMAKEL_13225

9. 3'-phosphoadenylyl-sulfate sulfohydrolase, EC 3.6.1.23, 3.6.1.9, 3.6.1.19
   H2O + 3-phosphoadenylylsulfate => 2 H+ + Adenosine 3-5-bisphosphate + Sulfate  (cytosol)
   Genes: KMAKEL_02120

10. Cytidine-5'-monophosphate phosphohydrolase, EC 3.1.3.5
   H2O + CMP => Phosphate + Cytidine  (cytosol)
   Genes: KMAKEL_13225

11. Uridine triphosphate pyrophosphohydrolase, EC 3.6.1.23, 3.6.1.9, 3.6.1.19
   H2O + UTP => PPi + 2 H+ + UMP  (cytosol)
   Genes: KMAKEL_02120

12. Inosine 5'-triphosphate pyrophosphohydrolase, EC 3.6.1.23, 3.6.1.9, 3.6.1.19
   H2O + ITP => PPi + 2 H+ + IMP  (cytosol)
   Genes: KMAKEL_02120

13. Inosine 5'-monophosphate phosphohydrolase, EC 3.1.3.5
   H2O + IMP => Phosphate + Inosine  (cytosol)
   Genes: KMAKEL_13225

14. Thymidylate 5'-phosphohydrolase, EC 3.1.3.5
   H2O + dTMP => Phosphate + Thymidine  (cytosol)
   Genes: KMAKEL_13225

15. 2'-Deoxycytidine 5'-monophosphate phosphohydrolase, EC 3.1.3.5
   H2O + dCMP => Phosphate + Deoxycytidine  (cytosol)
   Genes: KMAKEL_13225

16. 2'-Deoxyguanosine 5'-triphosphate diphosphohydrolase, EC 3.6.1.23, 3.6.1.9, 3.6.1.19
   H2O + dGTP => PPi + 2 H+ + dGMP  (cytosol)
   Genes: KMAKEL_02120

17. 2'-Deoxyguanosine 5'-monophosphate phosphohydrolase, EC 3.1.3.5
   H2O + dGMP => Phosphate + Deoxyguanosine  (cytosol)
   Genes: KMAKEL_13225

18. 2'-Deoxyadenosine 5'-monophosphate phosphohydrolase, EC 3.1.3.5
   H2O + dAMP => Phosphate + Deoxyadenosine  (cytosol)
   Genes: KMAKEL_13225

19. dUTP nucleotidohydrolase, EC 3.6.1.23, 3.6.1.9, 3.6.1.19
   H2O + dUTP => PPi + 2 H+ + dUMP  (cytosol)
   Genes: KMAKEL_02120

20. 2'-Deoxyuridine 5'-monophosphate phosphohydrolase, EC 3.1.3.5
   H2O + dUMP => Phosphate + Deoxyuridine  (cytosol)
   Genes: KMAKEL_13225

21. XTP pyrophosphohydrolase, EC 3.6.1.23, 3.6.1.9, 3.6.1.19
   H2O + XTP => PPi + 2 H+ + XMP  (cytosol)
   Genes: KMAKEL_02120

22. Xanthosine 5'-phosphate phosphohydrolase, EC 3.1.3.5
   H2O + XMP => Phosphate + Xanthosine  (cytosol)
   Genes: KMAKEL_13225

23. Deamino-NAD+ nucleotidohydrolase, EC 3.6.1.23, 3.6.1.9, 3.6.1.19
   H2O + Deamido-NAD => 2 H+ + AMP + Nicotinate ribonucleotide  (cytosol)
   Genes: KMAKEL_02120

24. Nicotinate D-ribonucleotide phosphohydrolase, EC 3.1.3.5
   H2O + Nicotinate ribonucleotide => Phosphate + Nicotinate D-ribonucleoside  (cytosol)
   Genes: KMAKEL_13225

25. Dephospho-CoA nucleotidohydrolase, EC 3.6.1.23, 3.6.1.9, 3.6.1.19
   H2O + Dephospho-CoA => 2 H+ + AMP + Phosphopantetheine  (cytosol)
   Genes: KMAKEL_02120

26. 2'-Deoxyinosine-5'-triphosphate pyrophosphohydrolase, EC 3.6.1.23, 3.6.1.9, 3.6.1.19
   H2O + dITP => PPi + 2 H+ + dIMP  (cytosol)
   Genes: KMAKEL_02120

27. 5'-nucleotidase (dIMP), EC 3.1.3.5
   H2O + dIMP => Phosphate + Deoxyinosine  (cytosol)
   Genes: KMAKEL_13225

28. 5'-ribonucleotide phosphohydrolase, EC 3.1.3.5
   H2O + 5'-Ribonucleotide => Phosphate + H+ + Ribonucleoside  (cytosol)
   Genes: KMAKEL_13225

29. Dinucleotide nucleotidohydrolase, EC 3.6.1.23, 3.6.1.9, 3.6.1.19
   H2O + Dinucleotide => 2 Mononucleotide  (cytosol)
   Genes: KMAKEL_02120

30. inosine triphosphate pyrophosphatase, EC 3.6.1.23, 3.6.1.9, 3.6.1.19
   H2O + 6-Thioinosine-5'-triphosphate => PPi + H+ + 6-Thioinosine 5'-monophosphate  (cytosol)
   Genes: KMAKEL_02120

Subsystem: tunicamycin biosynthesis